1003201.3 (emmamglass/PATHGENN): Porphyrin and chlorophyll metabolism
Organism: Rickettsia typhi str. TH1527
17 reactions and 16 genes.
The model file names no subsystems; reactions are grouped by the subsystem or pathway that their identifiers have in BiGG, VMH, KEGG or MetaCyc, so a group may be only a fragment of its pathway.
Gene identifiers with a prefix, such as ncn:BZZ01_15460, appear to be sequence matches in KEGG and can belong to other species.

- L-Glutamate1-semialdehyde <=> 5-Aminolevulinate in the cytosol. (S)-4-Amino-5-oxopentanoate 4,5-aminomutase (EC 5.4.3.8), encoded by ncn:BZZ01_15460.
- 2 5-Aminolevulinate => 2 H2O + H+ + Porphobilinogen in the cytosol. 5-Aminolevulinate hydro-lyase(adding 5-aminolevulinate and (EC 4.2.1.24), encoded by rty:RT0528.
- 4 Porphobilinogen + H2O => Hydroxymethylbilane + 4 NH3 in the cytosol. (4-[2-carboxyethyl]-3-[carboxymethyl]pyrrol-2-yl)methyltransferase (hydrolysing) (EC 2.5.1.61, 4.3.1.8), encoded by rmc:RMONA_04970 or rty:RT0453.
- Hydroxymethylbilane <=> H2O + UroporphyrinogenIII in the cytosol. Hydroxymethylbilane hydro-lyase(cyclizing) (EC 4.2.1.75), encoded by cbj:H04402_00992.
- UroporphyrinogenIII + 4 H+ => 4 CO2 + CoproporphyrinogenIII in the cytosol. Uroporphyrinogen Iii Decarboxylase (EC 4.1.1.37), encoded by rty:RT0877.
- CoproporphyrinogenIII + 2 S-Adenosyl-L-methionine <=> ProtoporphyrinogenIX + 2 CO2 + 2 L-Methionine + 2 5'-Deoxyadenosine in the cytosol. Coproporphyrinogen-Iii:S-Adenosyl-L-Methionine Oxidoreductase(Decarboxylating) (EC 1.3.98.3, 1.3.99.22), encoded by aoe:Clos_1230.
- O2 + 2 H+ + CoproporphyrinogenIII => 2 H2O + 2 CO2 + ProtoporphyrinogenIX in the cytosol. Coproporphyrinogen Iii Oxidase (EC 1.3.3.3), encoded by rty:RT0874.
- 2 S-Adenosyl-L-methionine + UroporphyrinogenIII <=> Precorrin 2 + 2 S-Adenosyl-homocysteine + H+ in the cytosol. Uroporphyrinogen Methyltransferase (EC 2.1.1.107), encoded by cbj:H04402_00992.
- Precorrin 5 + H2O + S-Adenosyl-L-methionine <=> Acetate + Precorrin 6A + S-Adenosyl-homocysteine + 2 H+ in the cytosol. Precorrin 5 <=> Precorrin 6X (EC 2.1.1.152), encoded by mbry:B1812_16085.
- Cobalt-precorrin 5B + S-Adenosyl-L-methionine <=> Cobalt-precorrin 6 + S-Adenosyl-homocysteine + H+ in the cytosol. S-Adenosyl-L-Methionine:Cobalt-Precorrin-5B (C1)-Methyltransferase (EC 2.1.1.195), encoded by pth:PTH_0951.
- Protoporphyrin + Fe2+ <=> Heme + 2 H+ in the cytosol. FCLT (EC 4.99.1.1), encoded by rtt:RTTH1527_04195.
- Farnesyldiphosphate + H2O + Heme <=> hemeO + PPi + H+ in the cytosol. Heme O Biosynthesis (EC 2.5.1.-), encoded by rpr:RP346.
- UroporphyrinogenI + 4 H+ => CoproporphyrinogenI + 4 CO2 in the cytosol. RXN-10642 (EC 4.1.1.37), encoded by rty:RT0877.
- Co2+ + Sirohydrochlorin <=> Cobalt-precorrin 2 + 2 H+ in the cytosol. Anaerobic Cobalt Chelatase (EC 4.99.1.3), encoded by kal:KALB_1452.
- O2 + 4 H+ + 4 Fe2+ <=> 4 fe3 + 2 H2O in the cytosol. Ferroxidase, Iron Ii:Oxygen Oxidoreductase (EC 1.16.3.1), encoded by magq:MGMAQ_2172.
- Dimethylbenzimidazole + Nicotinate ribonucleotide <=> Niacin + H+ + alpha-Ribazole 5'-phosphate in the cytosol. CobT (EC 2.4.2.21), encoded by bpl:BURPS1106A_1037.
- alpha-Ribazole 5'-phosphate + H2O => alpha-Ribazole + Phosphate in the cytosol. alpha-ribazole 5-phosphate phosphatase (EC 3.1.3.73), encoded by kre:GWK63_00375.